Arginine and proline metabolism in Staphylococcus aureus subsp aureus CIG1213
Subsystem of AGORA2 Staphylococcus aureus subsp aureus CIG1213, a genome-scale metabolic model of Staphylococcus aureus subsp aureus CIG1213, version 2.01. It holds 24 reactions and 25 genes.

1. 5-deoxyadenosine nuclosidase (5DOAN)
   5-Deoxyadenosine + Water -> 5-deoxyribose + Adenine  (cytosol)

2. acetylornithine transaminase (ACOTA), EC 2.6.1.11
   N(2)-acetyl-L-ornithine + 2-Oxoglutarate <-> 2-acetamido-5-oxopentanoate + L-glutamate  (cytosol)
   Genes: 931446.3.720_7.peg

3. ornithine transacetylase (ORNTAC), EC 2.3.1.35
   N(2)-acetyl-L-ornithine + L-glutamate <-> N-acetyl-L-glutamate(2-) + Ornithine  (cytosol)
   Genes: 931446.3.2497_17.peg

4. acetylglutamate kinase (ACGK), EC 2.7.2.8
   N-acetyl-L-glutamate(2-) + ATP -> N-acetyl-L-gamma-glutamyl phosphate(3-) + ADP  (cytosol)
   Genes: 931446.3.719_19_1.peg

5. ornithine transaminase (ORNTA), EC 2.6.1.13
   2-Oxoglutarate + Ornithine -> L-Glutamate 5-semialdehyde + L-glutamate  (cytosol)
   Genes: DH37_RS07925

6. Adenosylmethionine Decarboxylase (ADMDC), EC 4.1.1.50
   S-Adenosyl-L-methionine + proton -> S-Adenosylmethioninamine + Carbon dioxide  (cytosol)

7. allophanate hydrolase (ALPHNH), EC 3.5.1.54
   Allophanate + Water + 3 proton -> 2 Carbon dioxide + 2 Ammonium  (cytosol)
   Genes: (DH37_RS14810 or DH37_RS10575) and (DH37_RS10580 or DH37_RS14805)

8. amidase (AMID), EC 3.5.1.4
   4-Guanidinobutanamide + Water -> 4-Guanidinobutanoate + Ammonium  (cytosol)
   Genes: DH37_RS16925

9. amidase (AMID2), EC 3.5.1.4
   Water + 2-Phenylacetamide -> Ammonium + phenylacetate  (cytosol)
   Genes: DH37_RS16925

10. amidase (AMID4), EC 3.5.1.4
   Acetamide + Water -> Acetate + Ammonium  (cytosol)
   Genes: DH37_RS16925

11. amidase (AMID5), EC 3.5.1.4
   Acrylamide + Water -> acrylate + Ammonium  (cytosol)
   Genes: DH37_RS16925

12. Arginine deiminase (ARGDA), EC 3.5.3.6
   L-arginine + Water -> L-citrulline + Ammonium  (cytosol)
   Genes: DH37_RS06665

13. arginine decarboxylase (ARGDC), EC 4.1.1.19
   L-arginine + proton -> agmatinium(2+) + Carbon dioxide  (cytosol)
   Genes: DH37_RS09325

14. agmatinase (AGMT), EC 3.5.3.11
   agmatinium(2+) + Water -> Putrescine + Urea  (cytosol)

15. urease (UREA), EC 3.5.1.5
   Water + 2 proton + Urea -> Carbon dioxide + 2 Ammonium  (cytosol)
   Genes: (DH37_RS18280 and DH37_RS18270 and DH37_RS18275) or (DH37_RS18295 and DH37_RS18300 and DH37_RS18285 and DH37_RS18290)

16. Carbamate kinase (CBMKr), EC 2.7.2.2
   ATP + Carbon dioxide + Ammonium <-> ADP + Carbamoyl phosphate + 2 proton  (cytosol)
   Genes: DH37_RS06650 or DH37_RS12650

17. L-Erythro-4-Hydroxyglutamate:2-Oxoglutarate Aminotransferase (EHGLAT), EC 2.6.1.1
   2-Oxoglutarate + erythro-4-hydroxy-L-glutamate(1-) -> 4-hydroxy-2-oxoglutarate(2-) + L-glutamate  (cytosol)
   Genes: DH37_RS16580

18. methylthioadenosine nucleosidase (MTAN), EC 3.2.2.16
   5-Methylthioadenosine + Water -> 5-Methylthio-D-ribose + Adenine  (cytosol)
   Genes: DH37_RS14760 and DH37_RS14760

19. Nitric Oxide Synthase (Intermediate Forming) (NOS1), EC 1.14.13.39
   L-arginine + proton + Nicotinamide adenine dinucleotide phosphate - reduced + O2 -> Water + Nicotinamide adenine dinucleotide phosphate + N-(omega)-Hydroxyarginine  (cytosol)
   Genes: DH37_RS16470

20. N-(omega)-Hydroxyarginine,NADPH:oxygen oxidoreductase (nitric-oxide-forming) (NWHARGOX), EC 1.14.13.165
   Nicotinamide adenine dinucleotide phosphate - reduced + 2 N-(omega)-Hydroxyarginine + 2 O2 -> 2 L-citrulline + 2 Water + proton + Nicotinamide adenine dinucleotide phosphate + 2 Nitric oxide  (cytosol)
   Genes: DH37_RS16470

21. L-ProlineNADP+ 5-oxidoreductase (P5CRyr), EC 1.5.1.2
   Nicotinamide adenine dinucleotide phosphate + L-proline <-> 1-Pyrroline-5-carboxylate + 2 proton + Nicotinamide adenine dinucleotide phosphate - reduced  (cytosol)
   Genes: DH37_RS14285

22. L-ProlineNAD+ 5-Oxidoreductase (PRO1x), EC 1.5.1.2, 1.5.99.8
   Nicotinamide adenine dinucleotide + L-proline -> 1-Pyrroline-5-carboxylate + 2 proton + Nicotinamide adenine dinucleotide - reduced  (cytosol)
   Genes: DH37_RS14285

23. Proline Dehydrogenase (PROD2), EC 1.5.-.-, 1.5.99.8
   Flavin adenine dinucleotide oxidized + L-proline -> 1-Pyrroline-5-carboxylate + Flavin adenine dinucleotide reduced + proton  (cytosol)
   Genes: DH37_RS15585

24. Proline dehydrogenase (trans-4-Hydroxy-L-proline) (PROD3), EC 1.5.99.8
   trans-4-hydroxy-L-proline + Flavin adenine dinucleotide oxidized <-> L-1-Pyrroline-3-hydroxy-5-carboxylate + Flavin adenine dinucleotide reduced + proton  (cytosol)
   Genes: DH37_RS15585

Genes: 931446.3.719_19_1.peg, 931446.3.720_7.peg, DH37_RS14810, DH37_RS10575, DH37_RS10580, DH37_RS14805, DH37_RS16925, DH37_RS06665, DH37_RS09325, DH37_RS06650, DH37_RS12650, DH37_RS16580, DH37_RS14760, DH37_RS16470, DH37_RS07925, 931446.3.2497_17.peg, DH37_RS14285, DH37_RS15585, DH37_RS18280, DH37_RS18270, DH37_RS18275, DH37_RS18295, DH37_RS18300, DH37_RS18285, DH37_RS18290